A KEGG organism pathway
Organism: Cognaticolwellia beringensis (Prokaryotes > Bacteria > other Gammaproteobacteria > Cognaticolwellia)
Genes are placed on KEGG's reference pathway by orthology. The organism may not use every step.

Reaction sequence 1:
Step 1: ADP => dADP. dADP + Thioredoxin disulfide + H2O <=> Thioredoxin + ADP (R02017, EC 1.17.4.1). Catalysed by ribonucleoside-diphosphate reductase alpha chain: B5D82_16830; ribonucleoside-diphosphate reductase beta chain: B5D82_16825.
Step 2: dADP <=> dATP. ATP + dADP <=> ADP + dATP (R01137, EC 2.7.4.6). Catalysed by nucleoside-diphosphate kinase: B5D82_11845.
Step 3: New starting compound: GDP => dGDP. dGDP + Thioredoxin disulfide + H2O <=> GDP + Thioredoxin (R02019, EC 1.17.4.1). Catalysed by ribonucleoside-diphosphate reductase alpha chain: B5D82_16830; ribonucleoside-diphosphate reductase beta chain: B5D82_16825.
Step 4: dGDP <=> dGTP. ATP + dGDP <=> ADP + dGTP (R01857, EC 2.7.4.6). Catalysed by nucleoside-diphosphate kinase: B5D82_11845.
Step 5: New starting compound: CDP => dCDP. dCDP + Thioredoxin disulfide + H2O <=> Thioredoxin + CDP (R02024, EC 1.17.4.1). Catalysed by ribonucleoside-diphosphate reductase alpha chain: B5D82_16830; ribonucleoside-diphosphate reductase beta chain: B5D82_16825.
Step 6: dCDP <=> dCTP. ATP + dCDP <=> ADP + dCTP (R02326, EC 2.7.4.6). Catalysed by nucleoside-diphosphate kinase: B5D82_11845.
Step 7: New starting compound: UDP <=> dUDP. dUDP + Thioredoxin disulfide + H2O <=> Thioredoxin + UDP (R02018, EC 1.17.4.1). Catalysed by ribonucleoside-diphosphate reductase alpha chain: B5D82_16830; ribonucleoside-diphosphate reductase beta chain: B5D82_16825.
Step 8: dUDP <=> dUTP. ATP + dUDP <=> ADP + dUTP (R02331, EC 2.7.4.6). Catalysed by nucleoside-diphosphate kinase: B5D82_11845.

Reaction sequence 2:
Step 1: IMP => Xanthosine 5'-phosphate. IMP + NAD+ + H2O <=> Xanthosine 5'-phosphate + NADH + H+ (R01130, EC 1.1.1.205). Catalysed by IMP dehydrogenase: B5D82_11900.
Step 2: Xanthosine 5'-phosphate => GMP. ATP + Xanthosine 5'-phosphate + Ammonia <=> AMP + Diphosphate + GMP (R01230, EC 6.3.5.2). Catalysed by GMP synthase (glutamine-hydrolysing): B5D82_11905. Alternatively: ATP + Xanthosine 5'-phosphate + L-Glutamine + H2O <=> AMP + Diphosphate + GMP + L-Glutamate (R01231, EC 6.3.5.2). Catalysed by GMP synthase (glutamine-hydrolysing): B5D82_11905.
Step 3: GMP <=> GDP. ATP + GMP <=> ADP + GDP (R00332, EC 2.7.4.8). Catalysed by guanylate kinase: B5D82_08840.
Step 4: GDP <=> GTP. ATP + GDP <=> ADP + GTP (R00330, EC 2.7.4.6). Catalysed by nucleoside-diphosphate kinase: B5D82_11845.

Reaction sequence 3:
Step 1: UMP <=> UDP. ATP + UMP <=> ADP + UDP (R00158, EC 2.7.4.22). Catalysed by uridylate kinase: B5D82_16305.
Step 2: UDP <=> UTP. ATP + UDP <=> ADP + UTP (R00156, EC 2.7.4.6). Catalysed by nucleoside-diphosphate kinase: B5D82_11845.
Step 3: UTP => CTP. ATP + UTP + Ammonia <=> ADP + Orthophosphate + CTP (R00571, EC 6.3.4.2). Catalysed by CTP synthase: pyrG (B5D82_02980). Alternatively: ATP + UTP + L-Glutamine + H2O <=> ADP + Orthophosphate + CTP + L-Glutamate (R00573, EC 6.3.4.2). Catalysed by CTP synthase: pyrG.
Step 4: CTP <=> CDP. ATP + CDP <=> ADP + CTP (R00570, EC 2.7.4.6). Catalysed by nucleoside-diphosphate kinase: B5D82_11845.

Reaction sequence 4 (genes listed for only part of it):
Step 1: AMP => IMP. Reaction R00181. No gene is listed for this step.
Step 2: IMP => Inosine. IMP + H2O <=> Inosine + Orthophosphate (R01126, EC 3.1.3.5, 3.1.3.-). Catalysed by 5'/3'-nucleotidase: B5D82_03060; GMP/IMP 5'-nucleotidase: B5D82_10545.
Step 3: From the substrate of step 1: AMP => Adenosine. AMP + H2O <=> Adenosine + Orthophosphate (R00183, EC 3.1.3.5). Catalysed by 5'/3'-nucleotidase: B5D82_03060.
Step 4: Adenosine => Inosine. Adenosine + H2O <=> Inosine + Ammonia (R01560, EC 3.5.4.4). Catalysed by adenosine deaminase: B5D82_16900; purine-nucleoside/S-methyl-5'-thioadenosine phosphorylase / adenosine deaminase: B5D82_14795.
Step 5: Inosine <=> Hypoxanthine. Inosine + Orthophosphate <=> Hypoxanthine + alpha-D-Ribose 1-phosphate (R01863, EC 2.4.2.1). Catalysed by purine-nucleoside phosphorylase: deoD (B5D82_16895); purine-nucleoside/S-methyl-5'-thioadenosine phosphorylase / adenosine deaminase: B5D82_14795; purine/pyrimidine-nucleoside phosphorylase: B5D82_08730.
Step 6: Hypoxanthine => Xanthine. Hypoxanthine + NAD+ + H2O <=> Xanthine + NADH + H+ (R01768, EC 1.17.1.4). Catalysed by xanthine dehydrogenase small subunit: xdhA (B5D82_18860); xanthine dehydrogenase large subunit: xdhB (B5D82_18855).
Step 7: Xanthine => Urate. Xanthine + NAD+ + H2O <=> Urate + NADH + H+ (R02103, EC 1.17.1.4). Catalysed by xanthine dehydrogenase small subunit: xdhA; xanthine dehydrogenase large subunit: xdhB.

Reaction sequence 5:
Step 1: IMP => N6-(1,2-Dicarboxyethyl)-AMP. GTP + IMP + L-Aspartate <=> GDP + Orthophosphate + N6-(1,2-Dicarboxyethyl)-AMP (R01135, EC 6.3.4.4). Catalysed by adenylosuccinate synthase: B5D82_09850.
Step 2: N6-(1,2-Dicarboxyethyl)-AMP => AMP. N6-(1,2-Dicarboxyethyl)-AMP <=> Fumarate + AMP (R01083, EC 4.3.2.2). Catalysed by adenylosuccinate lyase: B5D82_18180.
Step 3: AMP <=> ADP. ATP + AMP <=> 2 ADP (R00127, EC 2.7.4.3). Catalysed by adenylate kinase: B5D82_16005.
Step 4: ADP <=> ATP. ATP + NDP <=> ADP + Nucleoside triphosphate (R00331, EC 2.7.4.6). Catalysed by nucleoside-diphosphate kinase: B5D82_11845.

Reaction sequence 6:
Step 1: GMP => Guanosine. GMP + H2O <=> Guanosine + Orthophosphate (R01227, EC 3.1.3.5, 3.1.3.-). Catalysed by 5'/3'-nucleotidase: B5D82_03060; GMP/IMP 5'-nucleotidase: B5D82_10545.
Step 2: Guanosine <=> Guanine. Guanosine + Orthophosphate <=> Guanine + alpha-D-Ribose 1-phosphate (R02147, EC 2.4.2.1). Catalysed by purine-nucleoside phosphorylase: deoD; purine-nucleoside/S-methyl-5'-thioadenosine phosphorylase / adenosine deaminase: B5D82_14795; purine/pyrimidine-nucleoside phosphorylase: B5D82_08730.
Step 3: Guanine => Xanthine. Guanine + H2O <=> Xanthine + Ammonia (R01676, EC 3.5.4.3). Catalysed by guanine deaminase: guaD (B5D82_18830).
Step 4: Xanthine => Urate. Reaction R02103 (xdhA, xdhB), as in step 7 of reaction sequence 4.

Reaction sequence 7 (genes listed for only part of it):
Step 1: UDP <=> dUDP. Reaction R02018 (B5D82_16830, B5D82_16825), as in step 7 of reaction sequence 1.
Step 2: dUDP <=> dUTP. Reaction R02331 (B5D82_11845), as in step 8 of reaction sequence 1.
Step 3: dUTP => dUMP. Reaction R02100. No gene is listed for this step.
Step 4: dUMP => dTMP. dUMP + 5,10-Methylenetetrahydrofolate <=> Dihydrofolate + dTMP (R02101, EC 2.1.1.45). Catalysed by thymidylate synthase: B5D82_12390.
Step 5: dTMP => dTDP. ATP + dTMP <=> ADP + dTDP (R02094, EC 2.7.4.9). Catalysed by dTMP kinase: B5D82_18505.
Step 6: dTDP <=> dTTP. ATP + dTDP <=> ADP + dTTP (R02093, EC 2.7.4.6). Catalysed by nucleoside-diphosphate kinase: B5D82_11845.

Further reactions:
AMP => Adenine. AMP + H2O <=> Adenine + D-Ribose 5-phosphate (R00182, EC 3.2.2.4). Catalysed by pyrimidine/purine-5'-nucleotide nucleosidase: B5D82_16170.
Adenine <=> AMP. AMP + Diphosphate <=> Adenine + 5-Phospho-alpha-D-ribose 1-diphosphate (R00190, EC 2.4.2.7). Catalysed by adenine phosphoribosyltransferase: B5D82_03265.
dGTP => Deoxyguanosine. dGTP + H2O <=> Deoxyguanosine + Triphosphate (R01856, EC 3.1.5.1). Catalysed by dGTPase: B5D82_13645.
dGMP => Deoxyguanosine. dGMP + H2O <=> Deoxyguanosine + Orthophosphate (R01968, EC 3.1.3.5, 3.1.3.89). Catalysed by 5'/3'-nucleotidase: B5D82_03060; 5'-deoxynucleotidase: B5D82_18750.
Deoxyguanosine <=> Guanine. Deoxyguanosine + Orthophosphate <=> Guanine + 2-Deoxy-D-ribose 1-phosphate (R01969, EC 2.4.2.1). Catalysed by purine-nucleoside phosphorylase: deoD.
dGMP <=> dGDP. ATP + dGMP <=> ADP + dGDP (R02090, EC 2.7.4.8). Catalysed by guanylate kinase: B5D82_08840.
CMP => Cytosine. CMP + H2O <=> Cytosine + D-Ribose 5-phosphate (R00510, EC 3.2.2.10). Catalysed by pyrimidine/purine-5'-nucleotide nucleosidase: B5D82_16170.
Uracil => UMP. UMP + Diphosphate <=> Uracil + 5-Phospho-alpha-D-ribose 1-diphosphate (R00966, EC 2.4.2.9). Catalysed by uracil phosphoribosyltransferase: B5D82_03035.
UMP => Uridine. UMP + H2O <=> Uridine + Orthophosphate (R00963, EC 3.1.3.5). Catalysed by 5'/3'-nucleotidase: B5D82_03060.
Uridine => UMP. ATP + Uridine <=> ADP + UMP (R00964, EC 2.7.1.48). Catalysed by uridine kinase: B5D82_18235.
UMP => Uracil. UMP + H2O <=> Uracil + D-Ribose 5-phosphate (R12955, EC 3.2.2.10). Catalysed by pyrimidine/purine-5'-nucleotide nucleosidase: B5D82_16170.
Uridine => UMP. GTP + Uridine <=> GDP + UMP (R00968, EC 2.7.1.48). Catalysed by uridine kinase: B5D82_18235.
Uridine <=> Uracil. Uridine + Orthophosphate <=> Uracil + alpha-D-Ribose 1-phosphate (R01876, EC 2.4.2.2). Catalysed by purine/pyrimidine-nucleoside phosphorylase: B5D82_08730.
CMP => Cytidine. CMP + H2O <=> Cytidine + Orthophosphate (R00511, EC 3.1.3.5). Catalysed by 5'/3'-nucleotidase: B5D82_03060.
Cytidine => CMP. ATP + Cytidine <=> ADP + CMP (R00513, EC 2.7.1.48). Catalysed by uridine kinase: B5D82_18235.
CMP <=> CDP. ATP + CMP <=> ADP + CDP (R00512, EC 2.7.4.25). Catalysed by CMP/dCMP kinase: B5D82_16860.
Cytidine => CMP. GTP + Cytidine <=> GDP + CMP (R00517, EC 2.7.1.48). Catalysed by uridine kinase: B5D82_18235.
Cytidine => Uridine. Cytidine + H2O <=> Uridine + Ammonia (R01878, EC 3.5.4.5). Catalysed by cytidine deaminase: B5D82_18260.
Cytidine <=> Cytosine. Cytidine + Orthophosphate <=> Cytosine + alpha-D-Ribose 1-phosphate (R02296, EC 2.4.2.2). Catalysed by purine/pyrimidine-nucleoside phosphorylase: B5D82_08730.
dUMP => dUDP. ATP + dUMP <=> ADP + dUDP (R02098, EC 2.7.4.9). Catalysed by dTMP kinase: B5D82_18505.
dUMP => Deoxyuridine. dUMP + H2O <=> Deoxyuridine + Orthophosphate (R02102, EC 3.1.3.5, 3.1.3.89). Catalysed by 5'/3'-nucleotidase: B5D82_03060; 5'-deoxynucleotidase: B5D82_18750.
Deoxyuridine => dUMP. ATP + Deoxyuridine <=> ADP + dUMP (R02099, EC 2.7.1.21). Catalysed by thymidine kinase: B5D82_18250.
dCMP => Deoxycytidine. dCMP + H2O <=> Deoxycytidine + Orthophosphate (R01664, EC 3.1.3.5, 3.1.3.89). Catalysed by 5'/3'-nucleotidase: B5D82_03060; 5'-deoxynucleotidase: B5D82_18750.
dCMP <=> dCDP. ATP + dCMP <=> ADP + dCDP (R01665, EC 2.7.4.25). Catalysed by CMP/dCMP kinase: B5D82_16860.
Deoxycytidine => Deoxyuridine. Deoxycytidine + H2O <=> Deoxyuridine + Ammonia (R02485, EC 3.5.4.5). Catalysed by cytidine deaminase: B5D82_18260.
dCTP => dUTP. dCTP + H2O <=> dUTP + Ammonia (R02325, EC 3.5.4.13). Catalysed by dCTP deaminase: B5D82_04620.
dTMP => Thymidine. dTMP + H2O <=> Thymidine + Orthophosphate (R01569, EC 3.1.3.5, 3.1.3.89). Catalysed by 5'/3'-nucleotidase: B5D82_03060; 5'-deoxynucleotidase: B5D82_18750.
Thymidine => dTMP. ATP + Thymidine <=> ADP + dTMP (R01567, EC 2.7.1.21). Catalysed by thymidine kinase: B5D82_18250.
dTMP => Thymine. dTMP + H2O <=> Thymine + 2-Deoxy-D-ribose 1-phosphate (R12956, EC 3.2.2.10). Catalysed by pyrimidine/purine-5'-nucleotide nucleosidase: B5D82_16170.
Thymidine <=> Thymine. Thymidine + Orthophosphate <=> Thymine + 2-Deoxy-D-ribose 1-phosphate (R01570, EC 2.4.2.2, 2.4.2.4). Catalysed by thymidine phosphorylase: B5D82_17450, deoA (B5D82_18255); purine/pyrimidine-nucleoside phosphorylase: B5D82_08730.
dTTP => dTMP. dTTP + H2O <=> dTMP + Diphosphate (R11323, EC 3.6.1.9, 3.6.1.-). Catalysed by nucleoside triphosphate diphosphatase: B5D82_12035; nucleoside triphosphate pyrophosphatase: B5D82_00175.
Inosine <=> IMP. ATP + Inosine <=> ADP + IMP (R01131, EC 2.7.1.73). Catalysed by inosine kinase: B5D82_18780.
Adenosine <=> Adenine. Adenosine + Orthophosphate <=> Adenine + alpha-D-Ribose 1-phosphate (R01561, EC 2.4.2.1). Catalysed by purine-nucleoside phosphorylase: deoD; purine-nucleoside/S-methyl-5'-thioadenosine phosphorylase / adenosine deaminase: B5D82_14795; purine/pyrimidine-nucleoside phosphorylase: B5D82_08730.
Xanthosine 5'-phosphate => Xanthosine. Xanthosine 5'-phosphate + H2O <=> Xanthosine + Orthophosphate (R02719, EC 3.1.3.5). Catalysed by 5'/3'-nucleotidase: B5D82_03060.
Xanthosine <=> Xanthine. Xanthosine + Orthophosphate <=> Xanthine + alpha-D-Ribose 1-phosphate (R02297, EC 2.4.2.1). Catalysed by purine-nucleoside phosphorylase: deoD; purine/pyrimidine-nucleoside phosphorylase: B5D82_08730.
ATP => AMP. ATP + H2O <=> AMP + Diphosphate (R00087, EC 3.6.1.9). Catalysed by nucleoside triphosphate diphosphatase: B5D82_12035.
GTP => GMP. GTP + H2O <=> GMP + Diphosphate (R00426, EC 3.6.1.9). Catalysed by nucleoside triphosphate diphosphatase: B5D82_12035.
UTP => UMP. UTP + H2O <=> UMP + Diphosphate (R00662, EC 3.6.1.9, 3.6.1.-). Catalysed by nucleoside triphosphate diphosphatase: B5D82_12035; nucleoside triphosphate pyrophosphatase: B5D82_00175; UTP pyrophosphatase: B5D82_14865.
CTP => CMP. CTP + H2O <=> CMP + Diphosphate (R00515, EC 3.6.1.9, 3.6.1.-). Catalysed by nucleoside triphosphate diphosphatase: B5D82_12035; nucleoside triphosphate pyrophosphatase: B5D82_00175.
Guanosine <=> GMP. ATP + Guanosine <=> ADP + GMP (R01228, EC 2.7.1.73). Catalysed by inosine kinase: B5D82_18780.
XTP => Xanthosine 5'-phosphate. XTP + H2O <=> Xanthosine 5'-phosphate + Diphosphate (R02720, EC 3.6.1.66). Catalysed by XTP/dITP diphosphohydrolase: B5D82_03905.
dIDP <=> dITP. ATP + dIDP <=> ADP + dITP (R03530, EC 2.7.4.6). Catalysed by nucleoside-diphosphate kinase: B5D82_11845.
dITP => 2'-Deoxyinosine 5'-phosphate. dITP + H2O <=> 2'-Deoxyinosine 5'-phosphate + Diphosphate (R03531, EC 3.6.1.66). Catalysed by XTP/dITP diphosphohydrolase: B5D82_03905.
2'-Deoxyinosine 5'-phosphate => Deoxyinosine. 2'-Deoxyinosine 5'-phosphate + H2O <=> Deoxyinosine + Orthophosphate (R12958, EC 3.1.3.5, 3.1.3.89). Catalysed by 5'/3'-nucleotidase: B5D82_03060; 5'-deoxynucleotidase: B5D82_18750.
Deoxyinosine <=> Hypoxanthine. Deoxyinosine + Orthophosphate <=> Hypoxanthine + 2-Deoxy-D-ribose 1-phosphate (R02748, EC 2.4.2.1). Catalysed by purine-nucleoside phosphorylase: deoD.
IDP <=> ITP. ATP + IDP <=> ADP + ITP (R00722, EC 2.7.4.6). Catalysed by nucleoside-diphosphate kinase: B5D82_11845.
dAMP <=> dADP. ATP + dAMP <=> ADP + dADP (R01547, EC 2.7.4.3). Catalysed by adenylate kinase: B5D82_16005.
dAMP => Deoxyadenosine. dAMP + H2O <=> Deoxyadenosine + Orthophosphate (R02088, EC 3.1.3.5, 3.1.3.89). Catalysed by 5'/3'-nucleotidase: B5D82_03060; 5'-deoxynucleotidase: B5D82_18750.
Deoxyadenosine => Deoxyinosine. Deoxyadenosine + H2O <=> Deoxyinosine + Ammonia (R02556, EC 3.5.4.4). Catalysed by adenosine deaminase: B5D82_16900.
Deoxyadenosine <=> Adenine. Deoxyadenosine + Orthophosphate <=> Adenine + 2-Deoxy-D-ribose 1-phosphate (R02557, EC 2.4.2.1). Catalysed by purine-nucleoside phosphorylase: deoD.

Name of this pathway: Nucleotide metabolism - Cognaticolwellia beringensis
KEGG pathway cber01232
Class: Pathway map

Modules complete in this genome:
Adenine ribonucleotide biosynthesis, IMP => ADP,ATP (M00049)
Guanine ribonucleotide biosynthesis, IMP => GDP,GTP (M00050)
Pyrimidine ribonucleotide biosynthesis, UMP => UDP/UTP,CDP/CTP (M00052)
Deoxyribonucleotide biosynthesis, ADP/GDP/CDP/UDP => dATP/dGTP/dCTP/dUTP (M00053)
Guanine ribonucleotide degradation, GMP => Urate (M00959)
Adenine ribonucleotide degradation, AMP => Urate (M00958)
